A KEGG organism pathway
Organism: Cytobacillus kochii (Prokaryotes > Bacteria > Bacilli > Cytobacillus)
Derived from the reference map by orthology, which does not show that the pathway is active here.

[Reaction sequence 1 (genes listed for only part of it)]
1) Sulfate => Adenylyl sulfate. ATP + Sulfate <=> Diphosphate + Adenylyl sulfate (R00529, EC 2.7.7.4). Catalysed by sulfate adenylyltransferase: sat (CKF48_04595).
2) Adenylyl sulfate => 3'-Phosphoadenylyl sulfate. ATP + Adenylyl sulfate <=> ADP + 3'-Phosphoadenylyl sulfate (R00509, EC 2.7.1.25). Catalysed by adenylylsulfate kinase: cysC (CKF48_04590), cysC (CKF48_21925).
3) 3'-Phosphoadenylyl sulfate => Sulfite. Thioredoxin + 3'-Phosphoadenylyl sulfate <=> Thioredoxin disulfide + Sulfite + Adenosine 3',5'-bisphosphate (R02021, EC 1.8.4.8). Catalysed by phosphoadenosine phosphosulfate reductase: CKF48_21915.
4) Sulfite => Hydrogen sulfide. Reaction R00858 or R00859. No gene is listed for this step.

[Further reactions]
Hydrogen sulfide => L-Cysteine. O-Acetyl-L-serine + Hydrogen sulfide <=> L-Cysteine + Acetate (R00897, EC 2.5.1.47). Catalysed by cysteine synthase: cysK (CKF48_10430), cysK (CKF48_15905).

This pathway is Sulfur cycle - Cytobacillus kochii.
KEGG pathway bko01320
Class: Pathway map

[Modules complete in this genome]
Cysteine biosynthesis, serine => cysteine (M00021)
